A KEGG organism pathway
Organism: Enterobacter sp. ODB01 (Prokaryotes > Bacteria > Enterobacteria > Enterobacter)
Genes are placed on KEGG's reference pathway by orthology. The organism may not use every step.

## Reaction sequence 1
(1) Acetyl-CoA <=> Acetyl phosphate. Acetyl-CoA + Orthophosphate <=> CoA + Acetyl phosphate (R00230, EC 2.3.1.8). Catalysed by phosphate acetyltransferase: A4308_20200.
(2) Acetyl phosphate <=> Acetate. ATP + Acetate <=> ADP + Acetyl phosphate (R00315, EC 2.7.2.1). Catalysed by acetate kinase: A4308_20195.

## Reaction sequence 2
(1) Phosphoenolpyruvate + CO2 => Oxaloacetate. Orthophosphate + Oxaloacetate <=> H2O + Phosphoenolpyruvate + CO2 (R00345, EC 4.1.1.31). Catalysed by phosphoenolpyruvate carboxylase: A4308_06530.
(2) Oxaloacetate <=> (S)-Malate. (S)-Malate + NAD+ <=> Oxaloacetate + NADH + H+ (R00342, EC 1.1.1.37). Catalysed by malate dehydrogenase: A4308_04575.

## Further reactions
- Pyruvate <=> Acetyl-CoA. 2 Reduced ferredoxin + Acetyl-CoA + CO2 + 2 H+ <=> 2 Oxidized ferredoxin + Pyruvate + CoA (R01196, EC 1.2.7.1). Catalysed by pyruvate-ferredoxin/flavodoxin oxidoreductase: A4308_16405.
- Pyruvate <=> Acetyl-CoA. Pyruvate + CoA + Oxidized flavodoxin <=> Acetyl-CoA + CO2 + Reduced flavodoxin (R10866, EC 1.2.8.1). Catalysed by pyruvate-ferredoxin/flavodoxin oxidoreductase: A4308_16405.
- (S)-Malate <=> Pyruvate + CO2. (S)-Malate + NADP+ <=> Pyruvate + CO2 + NADPH + H+ (R00216, EC 1.1.1.40). Catalysed by malate dehydrogenase (oxaloacetate-decarboxylating)(NADP+): A4308_20805.
- Pyruvate <=> Phosphoenolpyruvate. ATP + Pyruvate + H2O <=> AMP + Phosphoenolpyruvate + Orthophosphate (R00199, EC 2.7.9.2). Catalysed by pyruvate, water dikinase: A4308_13965.
- Phosphoenolpyruvate => Pyruvate. ATP + Pyruvate <=> ADP + Phosphoenolpyruvate (R00200, EC 2.7.1.40). Catalysed by pyruvate kinase: A4308_14115, A4308_17955.
- Acetyl phosphate => Acetate. Acetyl phosphate + H2O <=> Acetate + Orthophosphate (R00317, EC 3.6.1.7). Catalysed by acylphosphatase: A4308_12015.
- Acetyl-CoA + Formate <=> Pyruvate. Acetyl-CoA + Formate <=> CoA + Pyruvate (R00212, EC 2.3.1.54). Catalysed by formate C-acetyltransferase: A4308_04040, A4308_11470.
- Acetate <=> Acetyl adenylate. ATP + Acetate <=> Diphosphate + Acetyl adenylate (R00316, EC 6.2.1.1). Catalysed by acetyl-CoA synthetase: A4308_01175.
- Acetyl adenylate <=> Acetyl-CoA. Acetyl adenylate + CoA <=> AMP + Acetyl-CoA (R00236, EC 6.2.1.1). Catalysed by acetyl-CoA synthetase: A4308_01175.
- Acetyl-CoA => Acetoacetyl-CoA. 2 Acetyl-CoA <=> CoA + Acetoacetyl-CoA (R00238, EC 2.3.1.9). Catalysed by acetyl-CoA C-acetyltransferase: A4308_02825, A4308_13905.
- Acetyl-CoA => (S)-Malate. (S)-Malate + CoA <=> Acetyl-CoA + H2O + Glyoxylate (R00472, EC 2.3.3.9). Catalysed by malate synthase: A4308_01625.
- (S)-Malate <=> Pyruvate. (S)-Malate + NAD+ <=> Pyruvate + CO2 + NADH + H+ (R00214, EC 1.1.1.38). Catalysed by malate dehydrogenase (oxaloacetate-decarboxylating): A4308_16070.
- Pyruvate => Acetate. Pyruvate + Ubiquinone + H2O <=> Acetate + Ubiquinol + CO2 (R03145, EC 1.2.5.1). Catalysed by pyruvate dehydrogenase (quinone): A4308_11320.
- Acetyl-CoA => Malonyl-CoA. ATP + Acetyl-CoA + HCO3- <=> ADP + Orthophosphate + Malonyl-CoA (R00742, EC 6.4.1.2). Catalysed by acetyl-CoA carboxylase, biotin carboxylase subunit: A4308_04695; acetyl-CoA carboxylase carboxyl transferase subunit beta: A4308_20320; acetyl-CoA carboxylase biotin carboxyl carrier protein: A4308_04690.
- Acetyl-CoA => alpha-Isopropylmalate. alpha-Isopropylmalate + CoA <=> Acetyl-CoA + 3-Methyl-2-oxobutanoic acid + H2O (R01213, EC 2.3.3.13). Catalysed by 2-isopropylmalate synthase: A4308_02085.
- Pyruvate <=> (R)-Lactate. (R)-Lactate + Quinone <=> Pyruvate + Hydroquinone (R11591, EC 1.1.5.12). Catalysed by D-lactate dehydrogenase (quinone): A4308_19630.
- (R)-Lactate <=> Pyruvate. (R)-Lactate + NAD+ <=> Pyruvate + NADH + H+ (R00704, EC 1.1.1.28). Catalysed by D-lactate dehydrogenase (quinone): A4308_19630; D-lactate dehydrogenase: A4308_14890.
- Oxaloacetate <=> Phosphoenolpyruvate. ATP + Oxaloacetate <=> ADP + Phosphoenolpyruvate + CO2 (R00341, EC 4.1.1.49). Catalysed by phosphoenolpyruvate carboxykinase (ATP): A4308_05430.
- Phosphoenolpyruvate => Pyruvate. Nucleoside triphosphate + Pyruvate <=> NDP + Phosphoenolpyruvate (R02320, EC 2.7.1.40). Catalysed by pyruvate kinase: A4308_14115, A4308_17955.
- (S)-Malate <=> Fumarate. (S)-Malate <=> Fumarate + H2O (R01082, EC 4.2.1.2). Catalysed by fumarate hydratase D: A4308_14145; fumarate hydratase, class I: A4308_14435, A4308_18940; fumarate hydratase, class II: fumC (A4308_14440).
- Fumarate => Succinate. Quinone + Succinate <=> Hydroquinone + Fumarate (R02164, EC 1.3.5.1). Catalysed by succinate dehydrogenase flavoprotein subunit: A4308_00860; succinate dehydrogenase iron-sulfur subunit: A4308_00865; succinate dehydrogenase subunit C: A4308_00870; succinate dehydrogenase subunit D: A4308_00875.
- (S)-Malate <=> Oxaloacetate. (S)-Malate + FAD <=> Oxaloacetate + FADH2 (R01257, EC 1.1.5.4). Catalysed by malate dehydrogenase (quinone): A4308_19900.
- (S)-Lactate => Pyruvate. (S)-Lactate + 2 Ferricytochrome c <=> Pyruvate + 2 Ferrocytochrome c + 2 H+ (R00196, EC 1.1.2.3). Catalysed by L-lactate dehydrogenase (cytochrome): lldD (A4308_07840).
- Ethanol <=> Acetaldehyde. Ethanol + NADP+ <=> Acetaldehyde + NADPH + H+ (R00746, EC 1.1.1.2). Catalysed by alcohol/geraniol dehydrogenase (NADP+): A4308_04475.
- Acetaldehyde <=> Acetyl-CoA. Acetaldehyde + CoA + NAD+ <=> Acetyl-CoA + NADH + H+ (R00228, EC 1.2.1.10). Catalysed by acetaldehyde dehydrogenase / alcohol dehydrogenase: A4308_17170.
- Acetaldehyde <=> Acetate. Acetaldehyde + NADP+ + H2O <=> Acetate + NADPH + H+ (R00711, EC 1.2.1.-). Catalysed by aldehyde dehydrogenase: A4308_07900.
- Ethanol <=> Acetaldehyde. Ethanol + NAD+ <=> Acetaldehyde + NADH + H+ (R00754, EC 1.1.1.1). Catalysed by S-(hydroxymethyl)glutathione dehydrogenase / alcohol dehydrogenase: A4308_15380; acetaldehyde dehydrogenase / alcohol dehydrogenase: A4308_17170; alcohol dehydrogenase, propanol-preferring: adhP (A4308_16080).
- (R)-S-Lactoylglutathione => (R)-Lactate. (R)-S-Lactoylglutathione + H2O <=> Glutathione + (R)-Lactate (R01736, EC 3.1.2.6). Catalysed by hydroxyacylglutathione hydrolase: A4308_08340, A4308_11585.
- (R)-Lactaldehyde <=> Methylglyoxal. (R)-Lactaldehyde + NAD+ <=> Methylglyoxal + NADH + H+ (R02527, EC 1.1.1.79). Catalysed by glyoxylate/hydroxypyruvate reductase: ghrA (A4308_12950).
- (R)-S-Lactoylglutathione <=> Methylglyoxal. (R)-S-Lactoylglutathione <=> Glutathione + Methylglyoxal (R02530, EC 4.4.1.5). Catalysed by lactoylglutathione lyase: A4308_14250, A4308_16430.

## Other genes on the map
- A4308_08020: bifunctional glyoxylate/hydroxypyruvate reductase B [K00090; EC 1.1.1.79, 1.1.1.81, 1.1.1.215]
- A4308_17685: isomerase/hydrolase [K29029; EC 5.3.2.2]

Name of this pathway: Pyruvate metabolism - Enterobacter sp. ODB01
KEGG pathway end00620
Class: Metabolism > Carbohydrate metabolism

## Modules complete in this genome
- Phosphate acetyltransferase-acetate kinase pathway, acetyl-CoA => acetate (M00579)
- CAM (Crassulacean acid metabolism), dark (M00168)
- Pyruvate oxidation, pyruvate => acetyl-CoA (M00307)
